Path2Models BMID000000142664: Reactions with no subsystem (part 1 of 3)
Organism: Chlamydia trachomatis F/SW5
363 reactions and 149 genes.

- H(+) + 3-methyl-2-oxobutanoate + Enzyme N6-(lipoyl)lysine ⇌ CO(2) + [Dihydrolipoyllysine-residue (2-methylpropanoyl)transferase] S-(2-methylpropanoyl)dihydrolipoyllysine in the intracellular. 3-methyl-2-oxobutanoate:[dihydrolipoyllysine-residue (2-methylpropanoyl)transferase] lipoyllysine 2-oxidoreductase (decarboxylating, acceptor-2-methylpropanoylating) (EC 1.2.4.4), encoded by FSW5_3451.
- H(+) + (S)-3-methyl-2-oxovalerate + Enzyme N6-(lipoyl)lysine ⇌ CO(2) + [Dihydrolipoyllysine-residue (2-methylpropanoyl)transferase] S-(2-methylbutanoyl)dihydrolipoyllysine in the intracellular. (S)-3-Methyl-2-oxopentanoate:[dihydrolipoyllysine-residue (2-methylpropanoyl)transferase] lipoyllysine 2-oxidoreductase (decarboxylating, acceptor-2-methylpropanoylating) (EC 1.2.4.4), encoded by FSW5_3451.
- H(+) + 4-methyl-2-oxopentanoate + Enzyme N6-(lipoyl)lysine ⇌ CO(2) + [Dihydrolipoyllysine-residue (2-methylpropanoyl)transferase] S-(3-methylbutanoyl)dihydrolipoyllysine in the intracellular. 4-methyl-2-oxopentanoate:[dihydrolipoyllysine-residue (2-methylpropanoyl)transferase] lipoyllysine 2-oxidoreductase (decarboxylating, acceptor-2-methylpropanoylating) (EC 1.2.4.4), encoded by FSW5_3451.
- CoA + pyruvate + NAD(+) ⇌ NADH(2-) + CO(2) + acetyl-CoA(4-) in the intracellular. pyruvate:NAD+ 2-oxidoreductase (CoA-acetylating) (EC 1.2.1.-, 1.2.1.51, 1.2.4.1, 1.8.1.4, 2.3.1.12), encoded by FSW5_2471 or FSW5_2481 or FSW5_2491 or FSW5_5671 or MetaCyc_GJU4_259_MONOMER or MetaCyc_GJU4_260_MONOMER or MetaCyc_GJU4_261_MONOMER.
- acetyl-CoA(4-) + Carboxybiotin-carboxyl-carrier protein ⇌ malonyl-CoA(5-) + Holo-[carboxylase] in the intracellular. Acetyl-CoA:carbon-dioxide ligase (ADP-forming) (EC 6.4.1.2), encoded by FSW5_1241 or FSW5_1251 or FSW5_2671 or FSW5_2951.
- ATP + bicarbonate + Holo-[carboxylase] ⇌ Carboxybiotin-carboxyl-carrier protein + ADP + phosphate in the intracellular. biotin-carboxyl-carrier-protein:carbon-dioxide ligase (ADP-forming) (EC 6.3.4.14), encoded by FSW5_1251 or FSW5_1241 or FSW5_2671 or FSW5_2951.
- H(+) + ADP + phosphate + malonyl-CoA ⇌ acetyl-CoA(4-) + ATP + bicarbonate in the intracellular. MNXR61852_i (EC 6.4.1.2), encoded by MetaCyc_GJU4_127_MONOMER or MetaCyc_GJU4_279_MONOMER or MetaCyc_GJU4_307_MONOMER.
- oxaloacetate + phosphate ⇌ bicarbonate + phosphoenolpyruvate in the intracellular. MNXR6776_i (EC 4.1.1.31), no gene assigned.
- H(+) + a carboxylated-biotinylated [BCCP dimer] + ADP + phosphate ⇌ ATP + bicarbonate + a biotinylated [BCCP dimer] in the intracellular. MNXR20175_i (EC 6.3.4.14), encoded by MetaCyc_GJU4_128_MONOMER.
- 2 a biotinylated [BCCP monomer] ⇌ a biotinylated [BCCP dimer] in the intracellular. MNXR22800_i, no gene assigned.
- a biotinylated [BCCP dimer] + malonyl-CoA ⇌ a carboxylated-biotinylated [BCCP dimer] + acetyl-CoA(4-) in the intracellular. MNXR63875_i (EC 6.4.1.2), encoded by MetaCyc_GJU4_279_MONOMER or MetaCyc_GJU4_307_MONOMER.
- H(+) + acetyl-CoA(4-) + NADPH + malonyl-CoA ⇌ CoA + CO(2) + oleate + NADP(+) in the intracellular. MNXR61943_i (EC 2.3.1.85), encoded by MetaCyc_GJU4_863_MONOMER.
- CoA + 2-oxoglutarate + NAD(+) ⇌ NADH(2-) + CO(2) + succinyl-CoA(5-) in the intracellular. 2-Oxoglutarate dehydrogenase complex (EC 1.2.1.52, 1.2.4.2, 1.8.1.4, 2.3.1.61), encoded by FSW5_0551 or FSW5_0561 or FSW5_4061 or FSW5_5671.
- 2 H(+) + 2-oxoglutarate + Enzyme N6-(lipoyl)lysine ⇌ CO(2) + [Dihydrolipoyllysine-residue succinyltransferase] S-succinyldihydrolipoyllysine in the intracellular. 2-oxoglutarate:[dihydrolipoyllysine-residue succinyltransferase]-lipoyllysine 2-oxidoreductase (decarboxylating, acceptor-succinylating) (EC 1.2.4.2), encoded by FSW5_0551 or FSW5_0561 or FSW5_4061 or FSW5_5671.
- H(+) + a 2(R)-hydroperoxy fatty acid ⇌ CO(2) + H2O + fatty aldehyde in the intracellular. MNXR63219_i, no gene assigned.
- H(+) + pyruvate ⇌ CO(2) + acetaldehyde in the intracellular. pyruvate carboxy-lyase (acetaldehyde-forming) (EC 4.1.1.1, 4.1.1.7, 4.1.1.72, 4.1.1.74, 4.1.1.82), encoded by MetaCyc_GJU4_89_MONOMER.
- 2-amino-3-hydroxybutanoic acid ⇌ glycine + acetaldehyde in the intracellular. MNXR63891_i (EC 4.1.2.5), encoded by MetaCyc_GJU4_458_MONOMER.
- H(+) + 2-iminoacetate + hydrogen peroxide ⇌ glycine + dioxygen in the intracellular. MNXR22261_i (EC 1.4.3.19), no gene assigned.
- glycine + a [glycine-cleavage complex H protein] N6-lipoyl-L-lysine ⇌ a [glycine-cleavage complex H protein] N6-aminomethyldihydrolipoyl-L-lysine + CO(2) in the intracellular. MNXR20389_i (EC 1.4.4.2), no gene assigned.
- a [glycine-cleavage complex H protein] N6-aminomethyldihydrolipoyl-L-lysine + (6S)-5,6,7,8-tetrahydrofolate ⇌ a [glycine-cleavage complex H protein] N6-dihydrolipoyl-L-lysine + NH4(+) + (6R)-5,10-methylenetetrahydrofolate in the intracellular. MNXR20390_i (EC 2.1.2.10), no gene assigned.
- H(+) + NADH(2-) + a [glycine-cleavage complex H protein] N6-lipoyl-L-lysine ⇌ a [glycine-cleavage complex H protein] N6-dihydrolipoyl-L-lysine + NAD(+) in the intracellular. MNXR23378_i (EC 1.8.1.4), encoded by MetaCyc_GJU4_588_MONOMER.
- NADH(2-) + CO(2) + D-ribulose 5-phosphate(2-) ⇌ 6-phosphonatooxy-D-gluconate + NAD(+) in the intracellular. MNXR22552_i (EC 1.1.1.-), no gene assigned.
- CoA + 2-oxoglutarate + NAD(+) ⇌ NADH(2-) + CO(2) + succinyl-CoA in the intracellular. MNXR61625_i, encoded by MetaCyc_GJU4_57_MONOMER.
- ADP + phosphate + succinyl-CoA ⇌ CoA + succinate(2-) + ATP in the intracellular. MNXR64187_i (EC 6.2.1.5), encoded by MetaCyc_GJU4_874_MONOMER or MetaCyc_GJU4_875_MONOMER.
- H(+) + CoA + succinate(2-) + GTP ⇌ GDP(2-) + phosphate + succinyl-CoA in the intracellular. MNXR64188_i (EC 6.2.1.4), encoded by MetaCyc_GJU4_874_MONOMER or MetaCyc_GJU4_875_MONOMER.
- H(+) + a [2-oxoglutarate dehydrogenase E2 protein] N6-dihydrolipoyl-L-lysine + succinyl-CoA ⇌ CoA + a [2-oxoglutarate dehydrogenase E2 protein] N6-S-succinyldihydrolipoyl-L-lysine in the intracellular. MNXR63852_i (EC 2.3.1.61), encoded by MetaCyc_GJU4_57_MONOMER.
- 2 H(+) + a [2-oxoglutarate dehydrogenase E2 protein] N6-lipoyl-L-lysine + 2-oxoglutarate ⇌ a [2-oxoglutarate dehydrogenase E2 protein] N6-S-succinyldihydrolipoyl-L-lysine + CO(2) in the intracellular. MNXR19607_i (EC 1.2.4.2), encoded by MetaCyc_GJU4_57_MONOMER or MetaCyc_GJU4_89_MONOMER.
- H(+) + a 2-oxocarboxylate ⇌ CO(2) + aldehyde in the intracellular. 2-oxo-acid carboxy-lyase (aldehyde-forming) (EC 4.1.1.1), encoded by MetaCyc_GJU4_89_MONOMER.
- H(+) + NADH(2-) + acetyl-CoA(4-) + NADPH + malonyl-CoA ⇌ CoA + CO(2) + acyl-CoA + NADP(+) + NAD(+) in the intracellular. MNXR61944_i (EC 2.3.1.86), encoded by MetaCyc_GJU4_863_MONOMER.
- H2O + acyl-CoA ⇌ H(+) + CoA + fatty acid anion in the intracellular. Acyl-CoA hydrolase (EC 3.1.2.18, 3.1.2.19, 3.1.2.20), encoded by MetaCyc_GJU4_566_MONOMER.
- H(+) + a pimelyl-[acp] + L-alanine zwitterion ⇌ 8-amino-7-oxononanoic acid zwitterion + CO(2) + holo-[acyl-carrier protein] in the intracellular. MNXR37414_i (EC 2.3.1.47), encoded by MetaCyc_GJU4_826_MONOMER.
- H(+) + UDP-2,3-bis(3-hydroxytetradecanoyl)-D-glucosamine(2-) + holo-[acyl-carrier protein] ⇌ UDP-3-O-[(3R)-3-hydroxytetradecanoyl]-D-glucosamine(1-) + an (3R)-3-hydroxymyristoyl-[acp] in the intracellular. MNXR38093_i (EC 2.3.1.191), encoded by MetaCyc_GJU4_257_MONOMER.
- H2O + a trans tetradec-2-enoyl-[acp] ⇌ an (3R)-3-hydroxymyristoyl-[acp] in the intracellular. MNXR23879_i (EC 4.2.1.59), encoded by MetaCyc_GJU4_563_MONOMER or MetaCyc_GJU4_863_MONOMER.
- H(+) + NADPH + a 3-oxo-myristoyl-[acp] ⇌ NADP(+) + an (3R)-3-hydroxymyristoyl-[acp] in the intracellular. MNXR23878_i (EC 1.1.1.100), encoded by MetaCyc_GJU4_251_MONOMER or MetaCyc_GJU4_863_MONOMER.
- UDP-N-acetyl-alpha-D-glucosamine(2-) + an (3R)-3-hydroxymyristoyl-[acp] ⇌ UDP-3-O-[(3R)-3-hydroxytetradecanoyl]-N-acetyl-alpha-D-glucosamine + holo-[acyl-carrier protein] in the intracellular. MNXR38095_i (EC 2.3.1.129), encoded by MetaCyc_GJU4_562_MONOMER.
- a 3-oxo-pimelyl-[acp] methyl ester + CO(2) + holo-[acyl-carrier protein] ⇌ a glutaryl-[acp] methyl ester + a malonyl-[acp] in the intracellular. MNXR37413_i (EC 2.3.1.41), no gene assigned.
- H(+) + an enoylglutaryl-[acp] methyl ester + NADPH ⇌ a glutaryl-[acp] methyl ester + NADP(+) in the intracellular. MNXR21508_i (EC 1.3.1.10), no gene assigned.
- (4S)-4-hydroxy-2,3,4,5-tetrahydro-(2S)-dipicolinate + NADPH + H(+) ⇌ (S)-2,3,4,5-tetrahydrodipicolinate(2-) + NADP(+) + H2O in the intracellular. RXN-14014, encoded by MetaCyc_GJU4_385_MONOMER.
- H(+) + NADPH + 3-oxo-docosapentaenoyl-CoA ⇌ NADP(+) + 3-hydroxy-docosapentaenoyl-CoA in the intracellular. MNXR62989_i (EC 1.1.1.100), encoded by MetaCyc_GJU4_251_MONOMER.
- H(+) + oxalatosuccinate(3-) + NADPH ⇌ D-threo-isocitrate(3-) + NADP(+) in the intracellular. MNXR5632_i (EC 1.1.1.-, 1.1.1.42), no gene assigned.
- H2O + cis-aconitate(3-) ⇌ D-threo-isocitrate(3-) in the intracellular. MNXR444_i (EC 4.2.1.3), no gene assigned.
- D-threo-isocitrate(3-) + NADP(+) ⇌ CO(2) + 2-oxoglutarate + NADPH in the intracellular. MNXR3069_i (EC 1.1.1.42), no gene assigned.
- CO(2) + phosphoenolpyruvate + IDP ⇌ ITP(3-) + oxaloacetate in the intracellular. MNXR62608_i (EC 4.1.1.32), encoded by MetaCyc_GJU4_751_MONOMER.
- a quinone + (S)-malate ⇌ a quinol + oxaloacetate in the intracellular. MNXR37177_i (EC 1.1.5.4), encoded by MetaCyc_GJU4_397_MONOMER.
- H(+) + formate ⇌ CO(2) + H2 in the intracellular. R09094, no gene assigned.
- H(+) + 3-methyl-2-oxobutanoate + an [apo BCAA dehydrogenase E2 protein] N6-lipoyl-L-lysine ⇌ an [apo BCAA dehydrogenase E2 protein] N6-S-[2-methylpropanoyl]dihydrolipoyl-L-lysine + CO(2) in the intracellular. MNXR61463_i (EC 1.2.4.4), encoded by MetaCyc_GJU4_360_MONOMER.
- isobutyryl-CoA + an [apo BCAA dehydrogenase E2 protein] N6-dihydrolipoyl-L-lysine ⇌ an [apo BCAA dehydrogenase E2 protein] N6-S-[2-methylpropanoyl]dihydrolipoyl-L-lysine + CoA in the intracellular. MNXR19382_i (EC 2.3.1.168), encoded by MetaCyc_GJU4_360_MONOMER.
- H(+) + pyruvate + a [pyruvate dehydrogenase E2 protein] N6-lipoyl-L-lysine ⇌ CO(2) + a [pyruvate dehydrogenase E2 protein] N6-S-acetyldihydrolipoyl-L-lysine in the intracellular. MNXR24112_i (EC 1.2.4.1), encoded by MetaCyc_GJU4_259_MONOMER or MetaCyc_GJU4_260_MONOMER or MetaCyc_GJU4_261_MONOMER.
- Thiamine diphosphate + a [pyruvate dehydrogenase E2 protein] N6-S-acetyldihydrolipoyl-L-lysine ⇌ a [pyruvate dehydrogenase E2 protein] N6-lipoyl-L-lysine + 2-Hydroxyethyl-ThPP in the intracellular. MNXR62612_i, encoded by MetaCyc_GJU4_259_MONOMER or MetaCyc_GJU4_260_MONOMER or MetaCyc_GJU4_261_MONOMER.
- H(+) + NADH(2-) + a [pyruvate dehydrogenase E2 protein] N6-lipoyl-L-lysine ⇌ a [pyruvate dehydrogenase E2 protein] N6-dihydrolipoyl-L-lysine + NAD(+) in the intracellular. MNXR24110_i (EC 1.8.1.4), encoded by MetaCyc_GJU4_259_MONOMER or MetaCyc_GJU4_260_MONOMER or MetaCyc_GJU4_261_MONOMER or MetaCyc_GJU4_588_MONOMER.
- CoA + a [pyruvate dehydrogenase E2 protein] N6-S-acetyldihydrolipoyl-L-lysine ⇌ a [pyruvate dehydrogenase E2 protein] N6-dihydrolipoyl-L-lysine + acetyl-CoA(4-) in the intracellular. MNXR24111_i (EC 2.3.1.12), encoded by MetaCyc_GJU4_259_MONOMER or MetaCyc_GJU4_260_MONOMER or MetaCyc_GJU4_261_MONOMER.
- CoA + acetoacetyl-CoA ⇌ 2 acetyl-CoA(4-) in the intracellular. MNXR61851_i (EC 2.3.1.9), no gene assigned.
- CoA + CO(2) + an acetoacetyl-[acp] ⇌ acetyl-CoA(4-) + a malonyl-[acp] in the intracellular. MNXR19386_i (EC 2.3.1.180), encoded by MetaCyc_GJU4_253_MONOMER or MetaCyc_GJU4_819_MONOMER.
- a 3-oxo-glutaryl-[acp] methyl ester + CoA + CO(2) ⇌ a malonyl-[acp] + malonyl-CoA methyl ester in the intracellular. MNXR62388_i (EC 2.3.1.180), no gene assigned.
- H(+) + holo-[acyl-carrier protein] + malonyl-CoA ⇌ CoA + a malonyl-[acp] in the intracellular. MNXR62017_i (EC 2.3.1.39), encoded by MetaCyc_GJU4_252_MONOMER or MetaCyc_GJU4_863_MONOMER.
- CO(2) + an acetoacetyl-[acp] + holo-[acyl-carrier protein] ⇌ acetyl-[acyl-carrier protein] + a malonyl-[acp] in the intracellular. MNXR47463_i (EC 2.3.1.41), encoded by MetaCyc_GJU4_253_MONOMER or MetaCyc_GJU4_819_MONOMER or MetaCyc_GJU4_863_MONOMER.
- CO(2) + a 3-oxo-myristoyl-[acp] + holo-[acyl-carrier protein] ⇌ a dodecanoyl-[acp] + a malonyl-[acp] in the intracellular. MNXR37884_i (EC 2.3.1.41), encoded by MetaCyc_GJU4_863_MONOMER.
- CO(2) + a 3-oxoacyl-[acp] + holo-[acyl-carrier protein] ⇌ a 2,3,4-saturated fatty acyl-[acp] + a malonyl-[acp] in the intracellular. MNXR36837_i (EC 2.3.1.41), encoded by MetaCyc_GJU4_253_MONOMER or MetaCyc_GJU4_819_MONOMER or MetaCyc_GJU4_863_MONOMER.
- H(+) + a trans-2-enoyl-[acyl-carrier protein] + NADPH ⇌ NADP(+) + a 2,3,4-saturated fatty acyl-[acp] in the intracellular. MNXR20331_i (EC 1.3.1.10), encoded by MetaCyc_GJU4_863_MONOMER.
- a 1,2-diacylglycerol-3-phosphate + holo-[acyl-carrier protein] ⇌ 1-acyl-sn-glycerol 3-phosphate + a 2,3,4-saturated fatty acyl-[acp] in the intracellular. MNXR63931_i (EC 2.3.1.51), no gene assigned.
- sn-glycerol 3-phosphate(2-) + acyl-[acyl-carrier protein] ⇌ 1-acyl-sn-glycerol 3-phosphate + holo-[acyl-carrier protein] in the intracellular. acyl-ACP:sn-glycerol-3-phosphate 1-O-acyltransferase (EC 2.3.1.15), encoded by MetaCyc_GJU4_858_MONOMER.
- a 1,2-diacylglycerol-3-phosphate + holo-[acyl-carrier protein] ⇌ 1-acyl-sn-glycerol 3-phosphate + acyl-[acyl-carrier protein] in the intracellular. acyl-ACP:1-acyl-sn-glycerol-3-phosphate 2-O-acyltransferase (EC 2.3.1.51), encoded by MetaCyc_GJU4_480_MONOMER or MetaCyc_GJU4_824_MONOMER.
- acyl-[acyl-carrier protein] + a reduced flavodoxin + dioxygen ⇌ a 7-hydroxy-long-chain acyl-[acp]: + an oxidized flavodoxin + H2O in the intracellular. RXN-13835, no gene assigned.
- 7-oxoheptanoyl-[acyl-carrier-protein]: + an oxidized flavodoxin + H2O ⇌ a pimelyl-[acp] + a reduced flavodoxin + H(+) in the intracellular. RXN-13837, no gene assigned.
- H(+) + a pimelyl-[acp] + methanol ⇌ a pimelyl-[acp] methyl ester + H2O in the intracellular. MNXR21513_i (EC 3.1.1.85), no gene assigned.
- H(+) + an enoylpimelyl-[acp] methyl ester + NADPH ⇌ a pimelyl-[acp] methyl ester + NADP(+) in the intracellular. MNXR21512_i (EC 1.3.1.10), no gene assigned.
- H2O + NADP(+) + 6-methoxy-2-octaprenylhydroquinone ⇌ H(+) + 2-methoxy-6-(all-trans-octaprenyl)phenol + dioxygen + NADPH in the intracellular. MNXR36761_i (EC 1.14.13.-), no gene assigned.
- 2 Fe(2+) + 2 dioxygen ⇌ 2 Fe(3+) + 2 superoxide in the intracellular. MNXR22215_i, no gene assigned.
- H(+) + Fe(2+) + hydrogen peroxide ⇌ Fe(3+) + H2O + hydroxyl in the intracellular. MNXR62621_i, no gene assigned.
- H(+) + 8-oxo-dGTP ⇌ dGTP(3-) + hydroxyl in the intracellular. MNXR62372_i, no gene assigned.
- H(+) + 8-oxo-GTP ⇌ GTP + hydroxyl in the intracellular. MNXR62371_i, no gene assigned.
- H2O + dGTP(3-) + an oxidized flavodoxin ⇌ a reduced flavodoxin + GTP in the intracellular. MNXR24366_i, no gene assigned.
- a 7,8-dihydroxy-long-chain acyl-[acp]: + dioxygen + a reduced flavodoxin ⇌ 7-oxoheptanoyl-[acyl-carrier-protein]: + an n-alkanal + 2 H2O + an oxidized flavodoxin in the intracellular. RXN-13991, no gene assigned.
- acyl-[acyl-carrier protein] + 2 a reduced flavodoxin + 3 dioxygen ⇌ a pimelyl-[acp] + an n-alkanal + 2 an oxidized flavodoxin + 3 H2O + H(+) in the intracellular. RXN-13834, no gene assigned.
- a 7-hydroxy-long-chain acyl-[acp]: + a reduced flavodoxin + dioxygen ⇌ a 7,8-dihydroxy-long-chain acyl-[acp]: + an oxidized flavodoxin + H2O in the intracellular. RXN-13836, no gene assigned.
- H2O + dATP + an oxidized flavodoxin ⇌ ATP + a reduced flavodoxin in the intracellular. MNXR24365_i, no gene assigned.
- 2 H(+) + 2 superoxide ⇌ hydrogen peroxide + dioxygen in the intracellular. superoxide:superoxide oxidoreductase (EC 1.15.1.1), encoded by MetaCyc_GJU4_308_MONOMER.
- H2O + 3-demethylubiquinol-8 + an oxidized electron acceptor ⇌ 5-methoxy-2-methyl-3-octaprenylhydroquinone + AH2 + dioxygen in the intracellular. MNXR62055_i (EC 1.14.-.-), no gene assigned.
- H(+) + 5-methoxy-2-methyl-3-octaprenylhydroquinone + S-adenosyl-L-homocysteine ⇌ S-adenosyl-L-methionine + 6-methoxy-2-octaprenylhydroquinone in the intracellular. MNXR36762_i (EC 2.1.1.201), encoded by MetaCyc_GJU4_454_MONOMER.
- 2 H(+) + 2-iminoacetate + 5'-deoxyadenosine + L-methionine zwitterion + 4-methylphenol + an oxidized electron acceptor ⇌ S-adenosyl-L-methionine + AH2 + L-tyrosine zwitterion in the intracellular. MNXR57578_i (EC 4.1.99.19), no gene assigned.
- H(+) + S-adenosyl-L-homocysteine + menaquinol-8 ⇌ S-adenosyl-L-methionine + 2-demethylmenaquinol-8 in the intracellular. MNXR710_i (EC 2.1.1.163), encoded by MetaCyc_GJU4_454_MONOMER.
- H(+) + S-adenosyl-L-homocysteine + tRNA containing 5-methylaminomethyl-2-thiouridylate ⇌ S-adenosyl-L-methionine + a tRNA containing 5-aminomethyl-2-thiouridine in the intracellular. S-adenosyl-L-methionine:tRNA 5-methylaminomethyl-2-thiouridine methyltransferase (EC 2.1.1.61), encoded by MetaCyc_GJU4_301_MONOMER.
- S-adenosyl-L-homocysteine + malonyl-CoA methyl ester ⇌ S-adenosyl-L-methionine + malonyl-CoA in the intracellular. MNXR62389_i (EC 2.1.1.197), no gene assigned.
- H(+) + a decanoyl-[acp] + malonyl-CoA ⇌ CoA + CO(2) + a 3-oxo-dodecanoyl-[acp] in the intracellular. MNXR63795_i (EC 2.3.1.41), encoded by MetaCyc_GJU4_863_MONOMER.
- H(+) + NADPH + a 3-oxo-dodecanoyl-[acp] ⇌ a (R)-3-hydroxydodecanoyl-[acp] + NADP(+) in the intracellular. MNXR23874_i (EC 1.1.1.100), encoded by MetaCyc_GJU4_251_MONOMER or MetaCyc_GJU4_863_MONOMER.
- H2O + a trans dodec-2-enoyl-[acp] ⇌ a (R)-3-hydroxydodecanoyl-[acp] in the intracellular. MNXR23875_i (EC 4.2.1.59), no gene assigned.
- H(+) + a cis,cis-delta17,29-3-oxo-C48:2-[acp] + NADPH ⇌ a cis,cis-delta17,29-3-hydroxyC48:2-[acp] + NADP(+) in the intracellular. MNXR64079_i (EC 1.1.1.100), encoded by MetaCyc_GJU4_251_MONOMER.
- H(+) + a cis-delta9-3-oxo-C28:1-[acp] + NADPH ⇌ a cis-delta9-3-hydroxyC28:1-[acp] + NADP(+) in the intracellular. MNXR64035_i (EC 1.1.1.100), encoded by MetaCyc_GJU4_251_MONOMER.
- H(+) + a cis-delta11-3-oxo-C30:1-[acp] + NADPH ⇌ a cis-delta11-3-hydroxyC30:1-[acp] + NADP(+) in the intracellular. MNXR64021_i (EC 1.1.1.100), encoded by MetaCyc_GJU4_251_MONOMER.
- H(+) + a cis-delta21-3-oxo-C40:1-[acp] + NADPH ⇌ a cis-delta21-3-hydroxyC40:1-[acp] + NADP(+) in the intracellular. MNXR64043_i (EC 1.1.1.100), encoded by MetaCyc_GJU4_251_MONOMER.
- H(+) + a cis-delta19-3-oxo-C38:1-[acp] + NADPH ⇌ a cis-delta19-3-hydroxyC38:1-[acp] + NADP(+) in the intracellular. MNXR64012_i (EC 1.1.1.100), encoded by MetaCyc_GJU4_251_MONOMER.
- H(+) + a cis,cis-delta13,25-3-oxo-C44:2-[acp] + NADPH ⇌ a cis,cis-delta13,25-3-hydroxyC44:2-[acp] + NADP(+) in the intracellular. MNXR64031_i (EC 1.1.1.100), encoded by MetaCyc_GJU4_251_MONOMER.
- H(+) + a 3-oxo-cis-vaccenoyl-[acp] + NADPH ⇌ a (R)-3-hydroxy-cis-vaccenoyl-[acp] + NADP(+) in the intracellular. MNXR23892_i (EC 1.1.1.100), encoded by MetaCyc_GJU4_251_MONOMER.
- a (R)-3-hydroxy-cis-vaccenoyl-[acp] ⇌ a cis-vaccen-2-enoyl-[acp] + H2O in the intracellular. MNXR23893_i (EC 4.2.1.59), no gene assigned.
- H(+) + a cis-vaccen-2-enoyl-[acp] + NADPH ⇌ a cis-vaccenoyl-[acp] + NADP(+) in the intracellular. MNXR23894_i, no gene assigned.
- H(+) + cis-vaccenate + holo-[acyl-carrier protein] ⇌ a cis-vaccenoyl-[acp] + H2O in the intracellular. MNXR37890_i (EC 3.1.2.14), no gene assigned.
- H(+) + a 3-oxo-cis-Δ7-tetradecenoyl-[acp] + NADPH ⇌ a 3R-hydroxy cis Δ7-tetradecenoyl-[acp] + NADP(+) in the intracellular. MNXR20965_i (EC 1.1.1.100), encoded by MetaCyc_GJU4_251_MONOMER.
- a 3R-hydroxy cis Δ7-tetradecenoyl-[acp] ⇌ a trans-Δ3-cis-Δ7-tetradecenoyl-[acp] + H2O in the intracellular. MNXR20966_i (EC 4.2.1.59), no gene assigned.
- H(+) + a trans-Δ3-cis-Δ7-tetradecenoyl-[acp] + NADPH ⇌ a cis-Δ7-tetradecenoyl-[acp] + NADP(+) in the intracellular. MNXR20967_i (EC 1.3.1.10), no gene assigned.
- a 3-oxo-cis-Δ9-hexadecenoyl-[acp] + CO(2) + holo-[acyl-carrier protein] ⇌ a cis-Δ7-tetradecenoyl-[acp] + a malonyl-[acp] in the intracellular. MNXR37316_i (EC 2.3.1.41), no gene assigned.
- 3 H2O + isobutyryl-CoA + 2 a malonyl-[acp] ⇌ CoA + 4 dioxygen + 8-methylnonenoate + 2 holo-[acyl-carrier protein] in the intracellular. MNXR37831_i, encoded by MetaCyc_GJU4_863_MONOMER.
- 1-palmitoyl-sn-glycerol 3-phosphate + a palmitoyl-[acp] ⇌ dipalmitoyl phosphatidate + holo-[acyl-carrier protein] in the intracellular. MNXR38007_i (EC 2.3.1.51), no gene assigned.
- a cis-Δ3-decenoyl-[acp] + a malonyl-[acp] ⇌ a 3-oxo-cis-Δ5-dodecenoyl-[acp] + CO(2) + holo-[acyl-carrier protein] in the intracellular. MNXR37931_i, encoded by MetaCyc_GJU4_253_MONOMER or MetaCyc_GJU4_819_MONOMER.
- H(+) + a 3-oxo-cis-Δ5-dodecenoyl-[acp] + NADPH ⇌ a 3R-hydroxy cis Δ5-dodecenoyl-[acp] + NADP(+) in the intracellular. MNXR24130_i (EC 1.1.1.100), encoded by MetaCyc_GJU4_251_MONOMER.
- a trans-Δ3-cis-Δ5-dodecenoyl-[acp] + H2O ⇌ a 3R-hydroxy cis Δ5-dodecenoyl-[acp] in the intracellular. MNXR24131_i (EC 4.2.1.59), no gene assigned.
- H(+) + a cis,cis-delta11,29-3-oxo-C48:2-[acp] + NADPH ⇌ a cis,cis-delta11,29-3-hydroxy C48:2-[acp] + NADP(+) in the intracellular. MNXR64085_i (EC 1.1.1.100), encoded by MetaCyc_GJU4_251_MONOMER.
- H(+) + a cis,cis-delta21,39-3-oxo-C58:2-[acp] + NADPH ⇌ a cis,cis-delta21,39-3-hydroxyC58:2-[acp] + NADP(+) in the intracellular. MNXR64074_i (EC 1.1.1.100), encoded by MetaCyc_GJU4_251_MONOMER.
- H(+) + a cis,cis-delta7,19-3-oxo-C38:2-[acp] + NADPH ⇌ a cis,cis-delta7,19-3-hydroxyC38:2-[acp] + NADP(+) in the intracellular. MNXR64040_i (EC 1.1.1.100), encoded by MetaCyc_GJU4_251_MONOMER.
- H(+) + a 3-oxo-pimelyl-[acp] methyl ester + NADPH ⇌ a 3R-hydroxypimelyl-[acp] methyl ester + NADP(+) in the intracellular. MNXR21510_i (EC 1.1.1.100), encoded by MetaCyc_GJU4_251_MONOMER.
- a 3R-hydroxypimelyl-[acp] methyl ester ⇌ an enoylpimelyl-[acp] methyl ester + H2O in the intracellular. MNXR21511_i (EC 4.2.1.59), no gene assigned.
- H(+) + a cis,cis-delta19,31-3-oxo-C50:2-[acp] + NADPH ⇌ a cis,cis-delta19,31-3-hydroxyC50:2-[acp] + NADP(+) in the intracellular. MNXR64091_i (EC 1.1.1.100), encoded by MetaCyc_GJU4_251_MONOMER.
- NADPH + a 3-oxo-behenoyl-[acp] ⇌ NADP(+) + a (R)-3-hydroxybehenoyl-[acp] in the intracellular. MNXR24442_i (EC 1.1.1.100), encoded by MetaCyc_GJU4_251_MONOMER.
- H2O + a trans-docos-2-enoyl-[acp] ⇌ a (R)-3-hydroxybehenoyl-[acp] in the intracellular. MNXR24505_i (EC 4.2.1.-), no gene assigned.
- H(+) + a cis,cis-delta5,23-3-oxo-C42:2-[acp] + NADPH ⇌ a cis,cis-delta5,23-3-hydroxyC42:2-[acp] + NADP(+) in the intracellular. MNXR64024_i (EC 1.1.1.100), encoded by MetaCyc_GJU4_251_MONOMER.
- H(+) + a cis,cis-delta15,33-3-oxo-C52:2-[acp] + NADPH ⇌ a cis,cis-delta15,33-3-hydroxy C52:2-[acp] + NADP(+) in the intracellular. MNXR64017_i (EC 1.1.1.100), encoded by MetaCyc_GJU4_251_MONOMER.
- H(+) + a 3-oxo-stearoyl-[acp] + NADPH ⇌ a (R)-3-hydroxystearoyl-[acp] + NADP(+) in the intracellular. MNXR23932_i (EC 1.1.1.100), encoded by MetaCyc_GJU4_251_MONOMER.
- a trans-octadec-2-enoyl-[acp] + H2O ⇌ a (R)-3-hydroxystearoyl-[acp] in the intracellular. MNXR23933_i (EC 4.2.1.59), no gene assigned.
- H(+) + a cis-delta5-3-oxo-C24:1-[acp] + NADPH ⇌ a cis-delta5-3-hydroxyC24:1-[acp] + NADP(+) in the intracellular. MNXR64080_i (EC 1.1.1.100), encoded by MetaCyc_GJU4_251_MONOMER.
- H(+) + a cis,cis-delta7,25-3-oxo-C44:2-[acp] + NADPH ⇌ a cis,cis-delta7,25-3-hydroxyC44:2-[acp] + NADP(+) in the intracellular. MNXR64056_i (EC 1.1.1.100), encoded by MetaCyc_GJU4_251_MONOMER.
- H(+) + a 3-oxo-cis-Δ9-hexadecenoyl-[acp] + NADPH ⇌ a 3R-hydroxy cis Δ9-hexadecenoyl-[acp] + NADP(+) in the intracellular. MNXR20969_i (EC 1.1.1.100), encoded by MetaCyc_GJU4_251_MONOMER.